B_fragilis_NCTC9343 (cumbof/muODE): L-tyrosine degradation II
Organism: an organism or community that the file does not name
12 reactions and 3 genes.

1. methionine aminotransferase, EC 2.6.1.1, 2.6.1.57, 2.6.1.5, 2.6.1.27
   L-Tyrosine + 4-methylthio 2-oxobutyrate <=> L-Methionine + p-hydroxyphenylpyruvate  (cytosol)
   Genes: NC_003228_3_1364 or NC_003228_3_3791 or NC_003228_3_518

2. 2-keto-4-methylthiobutyrate transamination, EC 2.6.1.1, 2.6.1.57, 2.6.1.27
   L-Glutamate + 4-methylthio 2-oxobutyrate <=> L-Methionine + 2-Oxoglutarate  (cytosol)
   Genes: NC_003228_3_1364 or NC_003228_3_3791 or NC_003228_3_518
   KEGG R07396; MetaNetX MNXR95923

3. L-Aspartate:2-oxoglutarate aminotransferase, EC 2.6.1.1, 2.6.1.57, 2.6.1.27
   2-Oxoglutarate + L-Aspartate <=> Oxaloacetate + L-Glutamate  (cytosol)
   Genes: NC_003228_3_1364 or NC_003228_3_3791 or NC_003228_3_518
   KEGG R00355; MetaNetX MNXR96079

4. L-Tryptophan:2-oxoglutarate aminotransferase, EC 2.6.1.1, 2.6.1.57, 2.6.1.27
   2-Oxoglutarate + L-Tryptophan <=> L-Glutamate + Indolepyruvate  (cytosol)
   Genes: NC_003228_3_1364 or NC_003228_3_3791 or NC_003228_3_518
   KEGG R00684; MetaNetX MNXR104947

5. L-Phenylalanine:2-oxoglutarate aminotransferase, EC 2.6.1.1, 2.6.1.57, 2.6.1.27
   2-Oxoglutarate + L-Phenylalanine <=> L-Glutamate + Phenylpyruvate  (cytosol)
   Genes: NC_003228_3_1364 or NC_003228_3_3791 or NC_003228_3_518
   MetaNetX MNXR102631

6. L-Tyrosine:2-oxoglutarate aminotransferase, EC 2.6.1.1, 2.6.1.57, 2.6.1.27
   2-Oxoglutarate + L-Tyrosine <=> L-Glutamate + p-hydroxyphenylpyruvate  (cytosol)
   Genes: NC_003228_3_1364 or NC_003228_3_3791 or NC_003228_3_518
   KEGG R00734; MetaNetX MNXR105000

7. L-Cysteine:2-oxoglutarate aminotransferase, EC 2.6.1.1, 2.6.1.57, 2.6.1.27
   2-Oxoglutarate + L-Cysteine <=> L-Glutamate + Mercaptopyruvate  (cytosol)
   Genes: NC_003228_3_1364 or NC_003228_3_3791 or NC_003228_3_518
   KEGG R00895, R00896; MetaNetX MNXR96990

8. L-Cysteate:2-oxoglutarate aminotransferase, EC 2.6.1.1, 2.6.1.57, 2.6.1.27
   2-Oxoglutarate + L-Cysteate <=> L-Glutamate + 3-Sulfopyruvate  (cytosol)
   Genes: NC_003228_3_1364 or NC_003228_3_3791 or NC_003228_3_518
   KEGG R02433; MetaNetX MNXR95161

9. 3-Sulfino-L-alanine:2-oxoglutarate aminotransferase, EC 2.6.1.1, 2.6.1.57, 2.6.1.27
   2-Oxoglutarate + 3-Sulfinoalanine <=> L-Glutamate + 3-Sulfinopyruvate  (cytosol)
   Genes: NC_003228_3_1364 or NC_003228_3_3791 or NC_003228_3_518
   KEGG R02619; MetaNetX MNXR107620

10. 5-Hydroxy-L-tryptophan:2-oxoglutarate aminotransferase, EC 2.6.1.1, 2.6.1.57, 2.6.1.27
   2-Oxoglutarate + 5-Hydroxy-L-tryptophan <=> L-Glutamate + 5-Hydroxyindolepyruvate  (cytosol)
   Genes: NC_003228_3_1364 or NC_003228_3_3791 or NC_003228_3_518
   MetaNetX MNXR107675

11. L-erythro-4-Hydroxyglutamate:2-oxoglutarate aminotransferase, EC 2.6.1.1, 2.6.1.57, 2.6.1.27
   2-Oxoglutarate + (2S,4R)-2-amino-4-hydroxypentanedioate <=> L-Glutamate + (2R)-2-hydroxy-4-oxopentanedioate  (cytosol)
   Genes: NC_003228_3_1364 or NC_003228_3_3791 or NC_003228_3_518

12. L-arogenate:2-oxoglutarate aminotransferase, EC 2.6.1.1, 2.6.1.57, 2.6.1.27
   Oxaloacetate + Pretyrosine <=> L-Aspartate + Prephenate  (cytosol)
   Genes: NC_003228_3_1364 or NC_003228_3_3791 or NC_003228_3_518
   KEGG R01731; MetaNetX MNXR107146